One subsystem of AGORA2 Enterococcus faecium EnGen0316, a genome-scale metabolic model of Enterococcus faecium EnGen0316, version 2.01: 6 reactions and 13 genes.

1. S-Alkyl-L-cysteine S-oxide alkyl-sulfenate-lyase
   S-Alkyl-L-cysteine S-oxide ⇌ 2-aminoacrylic acid + Alkyl sulfenate  (cytosol)
   Genes: UKG_RS12960

2. thiol-containing-reductant:hydroperoxide oxidoreductase
   2 Aryl thiol + Hydroperoxide ⇌ H2O + alcohol + Oxidized thiol-containing reductant (R-S-S-R)  (cytosol)
   Genes: ahpC [WP_002288178.1]

3. 2-mercaptoethanesulfonate,acetoacetate:NADP+ oxidoreductase
   Acetoacetate + Coenzyme M + NADP+ ⇌ CO2 + NADPH + 2-(2-Oxopropylthio)ethanesulfonate  (cytosol)
   Genes: WP_002291688.1

4. S-Methyl-3-phospho-1-thio-D-glycerate phosphohydrolase
   H2O + S-Methyl-3-phospho-1-thio-D-glycerate ⇌ H+ + S-Methyl-1-thio-D-glycerate + phosphate  (cytosol)
   Genes: E6A31_RS07365 [WP_002295196.1]

5. Thioredoxin reductase (EC 1.8.1.9)
   H+ + NADPH + Oxidized thioredoxin ⇌ NADP+ + Reduced thioredoxin  (cytosol)
   Genes: UKG_RS12950 or UKG_RS14220
   MetaNetX MNXR84310

6. Thiosulfate thiol sulfurtransferase
   2 Reduced glutathione + thiosulfate(2-) ⇌ Oxidized glutathione + Hydrogen sulfide + Sulfite  (cytosol)
   Genes: E6A31_RS02360 [WP_002286736.1] or UKG_RS13055 or WP_002348630.1_A or UKG_RS06565 or E6A31_RS02355 [WP_002295158.1] or WP_002348630.1_B or E6A31_RS02475 [WP_002287683.1]
   MetaNetX MNXR84885

Subsystem: Sulfur metabolism